28132.5 (emmamglass/Bacterial_Pathogens_GENRE_Database): Vitamin B6 metabolism
Organism: Prevotella melaninogenica
7 reactions and 6 genes.
The model file names no subsystems; reactions are grouped by the subsystem or pathway that their identifiers have in BiGG, VMH, KEGG or MetaCyc, so a group may be only a fragment of its pathway.
The model names genes by KEGG entries, such as pmz:HMPREF0659_A6813. These are probably homologs, not this organism's own genes.

- 4-(Phosphonooxy)-threonine + 2-Oxoglutarate <-> 2-Oxo-3-hydroxy-4-phosphobutanoate + L-Glutamate in the cytosol. O-Phospho-4-hydroxy-L-threonine:2-oxoglutarate aminotransferase (EC 2.6.1.52), encoded by pmz:HMPREF0659_A6813.
- Pyridoxal phosphate + L-Glutamate -> L-Glutamine + Glyceraldehyde3-phosphate + D-Ribulose5-phosphate in the cytosol. R07456, encoded by pfus:ADJ77_06955 or pmz:HMPREF0659_A6268.
- NAD + 4-(Phosphonooxy)-threonine <-> 2-Amino-3-oxo-4-phosphonooxybutyrate + NADH + H+ in the cytosol. NAD-dependent threonine 4-phosphate dehydrogenase (EC 1.1.1.262), encoded by pmz:HMPREF0659_A5946 or rhj:HZY79_12550.
- H+ + 2-Amino-3-oxo-4-phosphonooxybutyrate -> 3-Amino-2-oxopropyl phosphate + CO2 in the cytosol. rxn05116, encoded by pmz:HMPREF0659_A5946 or rhj:HZY79_12550.
- Pyridoxal + ATP <-> ADP + Pyridoxal phosphate + H+ in the cytosol. Rxnbwi-11.D (EC 2.7.1.35), encoded by pmz:HMPREF0659_A6314.
- Pyridoxol + ATP <-> Pyridoxine phosphate + ADP + H+ in the cytosol. 2.7.1.35 (Plastidal) (EC 2.7.1.-), encoded by pmz:HMPREF0659_A6314.
- PM + ATP <-> Pyridoxamine phosphate + ADP + H+ in the cytosol. 2.7.1.35 (Plastidal), encoded by pmz:HMPREF0659_A6314.

Genes: pmz:HMPREF0659_A6813, pmz:HMPREF0659_A5946, rhj:HZY79_12550, pfus:ADJ77_06955, pmz:HMPREF0659_A6268, pmz:HMPREF0659_A6314